One subsystem of GCA_900200035.1 (dienerlab/2026_strain_course), a genome-scale metabolic model of an organism or community that the file does not name: 21 reactions and 10 genes.

reaction | equation | compartment | EC | gene rule | PMID
Succinyl-CoA:acetyl-CoA C-acyltransferase | CoA + 3-Oxoadipyl-CoA → Acetyl-CoA + Succinyl-CoA | cytosol | 2.3.1.16, 2.3.1.9 | FZTC01000007_1_82 or FZTC01000019_1_107 or FZTC01000019_1_573 or FZTC01000022_1_259 or FZTC01000023_1_88 or FZTC01000034_1_29 | -
Acetyl-CoA:acetyl-CoA C-acetyltransferase | 2 Acetyl-CoA ⇌ CoA + Acetoacetyl-CoA | cytosol | 2.3.1.16, 2.3.1.9 | FZTC01000007_1_82 or FZTC01000019_1_107 or FZTC01000019_1_573 or FZTC01000022_1_259 or FZTC01000023_1_88 or FZTC01000034_1_29 | -
acetyl-CoA:propanoyl-CoA 2-C-acetyltransferase | Acetyl-CoA + Propionyl-CoA ⇌ CoA + 2-Methylacetoacetyl-CoA | cytosol | 2.3.1.16, 2.3.1.9 | FZTC01000007_1_82 or FZTC01000019_1_107 or FZTC01000019_1_573 or FZTC01000022_1_259 or FZTC01000023_1_88 or FZTC01000034_1_29 | -
butanoyl-CoA:acetyl-CoA C-butanoyltransferase | Acetyl-CoA + Butyryl-CoA ⇌ CoA + 3-Oxohexanoyl-CoA | cytosol | 2.3.1.16, 2.3.1.9 | FZTC01000007_1_82 or FZTC01000019_1_107 or FZTC01000019_1_573 or FZTC01000022_1_259 or FZTC01000023_1_88 or FZTC01000034_1_29 | -
Octanoyl-CoA:acetyl-CoA C-acyltransferase | Acetyl-CoA + Octanoyl-CoA ⇌ CoA + 3-Oxodecanoyl-CoA | cytosol | 2.3.1.16, 2.3.1.9 | FZTC01000007_1_82 or FZTC01000019_1_107 or FZTC01000019_1_573 or FZTC01000022_1_259 or FZTC01000023_1_88 or FZTC01000034_1_29 | -
myristoyl-CoA:acetylCoA C-myristoyltransferase | Acetyl-CoA + Myristoyl-CoA ⇌ CoA + 3-Oxopalmitoyl-CoA | cytosol | 2.3.1.16, 2.3.1.9 | FZTC01000007_1_82 or FZTC01000019_1_107 or FZTC01000019_1_573 or FZTC01000022_1_259 or FZTC01000023_1_88 or FZTC01000034_1_29 | -
Decanoyl-CoA:acetyl-CoA C-acyltransferase | Acetyl-CoA + Decanoyl-CoA ⇌ CoA + 3-Oxododecanoyl-CoA | cytosol | 2.3.1.16, 2.3.1.9 | FZTC01000007_1_82 or FZTC01000019_1_107 or FZTC01000019_1_573 or FZTC01000022_1_259 or FZTC01000023_1_88 or FZTC01000034_1_29 | -
Hexanoyl-CoA:acetyl-CoA C-acyltransferase | Acetyl-CoA + Hexanoyl-CoA ⇌ CoA + 3-Oxooctanoyl-CoA | cytosol | 2.3.1.16, 2.3.1.9 | FZTC01000007_1_82 or FZTC01000019_1_107 or FZTC01000019_1_573 or FZTC01000022_1_259 or FZTC01000023_1_88 or FZTC01000034_1_29 | -
rxn03796 | CoA + Benzoyl acetyl-CoA ⇌ H+ + Acetyl-CoA + Benzoyl-CoA | cytosol | 2.3.1.16, 2.3.1.9 | FZTC01000007_1_82 or FZTC01000019_1_107 or FZTC01000019_1_573 or FZTC01000022_1_259 or FZTC01000023_1_88 or FZTC01000034_1_29 | -
Acyl-CoA:acetyl-CoA C-acyltransferase | Acetyl-CoA + Acyl-CoA ⇌ CoA + 3-Oxoacyl-CoA | cytosol | 2.3.1.16, 2.3.1.9 | FZTC01000007_1_82 or FZTC01000019_1_107 or FZTC01000019_1_573 or FZTC01000022_1_259 or FZTC01000023_1_88 or FZTC01000034_1_29 | -
Lauroyl-CoA:acetyl-CoA C-acyltransferase | Acetyl-CoA + Lauroyl-CoA ⇌ CoA + 3-Oxotetradecanoyl-CoA | cytosol | 2.3.1.16, 2.3.1.9 | FZTC01000007_1_82 or FZTC01000019_1_107 or FZTC01000019_1_573 or FZTC01000022_1_259 or FZTC01000023_1_88 or FZTC01000034_1_29 | -
rxn07681 | Acetyl-CoA + OPC6-CoA ⇌ CoA + 3-Oxo-OPC8-CoA | cytosol | 2.3.1.16, 2.3.1.9 | FZTC01000007_1_82 or FZTC01000019_1_107 or FZTC01000019_1_573 or FZTC01000022_1_259 or FZTC01000023_1_88 or FZTC01000034_1_29 | -
rxn07685 | Acetyl-CoA + OPC4-CoA ⇌ CoA + 3-Oxo-OPC6-CoA | cytosol | 2.3.1.16, 2.3.1.9 | FZTC01000007_1_82 or FZTC01000019_1_107 or FZTC01000019_1_573 or FZTC01000022_1_259 or FZTC01000023_1_88 or FZTC01000034_1_29 | -
rxn07689 | Acetyl-CoA + (+)-7-Isojasmonic acid CoA ⇌ CoA + 3-Oxo-OPC4-CoA | cytosol | 2.3.1.16, 2.3.1.9 | FZTC01000007_1_82 or FZTC01000019_1_107 or FZTC01000019_1_573 or FZTC01000022_1_259 or FZTC01000023_1_88 or FZTC01000034_1_29 | -
rxn07727 | Acetyl-CoA + (4Z,7Z,10Z,13Z,16Z,19Z)-Docosahexaenoyl-CoA ⇌ CoA + (6Z,9Z,12Z,15Z,18Z,21Z)-3-Oxotetracosahexa-6,9,12,15,18,21-enoyl-CoA | cytosol | 2.3.1.16, 2.3.1.9 | FZTC01000007_1_82 or FZTC01000019_1_107 or FZTC01000019_1_573 or FZTC01000022_1_259 or FZTC01000023_1_88 or FZTC01000034_1_29 | -
rxn07743 | Acetyl-CoA + (4Z,7Z,10Z,13Z,16Z)-Docosapentaenoyl-CoA ⇌ CoA + (6Z,9Z,12Z,15Z,18Z)-3-Oxotetracosapenta-6,9,12,15,18-enoyl-CoA | cytosol | 2.3.1.16, 2.3.1.9 | FZTC01000007_1_82 or FZTC01000019_1_107 or FZTC01000019_1_573 or FZTC01000022_1_259 or FZTC01000023_1_88 or FZTC01000034_1_29 | -
7-methyl-3-oxo-6-octenoyl-CoA:acetyl-CoA C-acyltransferase | CoA + 7-Methyl-3-oxo-6-octenoyl-CoA ⇌ Acetyl-CoA + 5-Methylhex-4-enoyl-CoA | cytosol | 2.3.1.16, 2.3.1.9 | FZTC01000007_1_82 or FZTC01000019_1_107 or FZTC01000019_1_573 or FZTC01000022_1_259 or FZTC01000023_1_88 or FZTC01000034_1_29 | -
3-methylcrotonyl-CoA:acetyl-CoA C-acyltransferase | CoA + 5-Methyl-3-oxo-4-hexenoyl-CoA ⇌ H+ + Acetyl-CoA + Dimethylacryloyl-CoA | cytosol | 2.3.1.16, 2.3.1.9 | FZTC01000007_1_82 or FZTC01000019_1_107 or FZTC01000019_1_573 or FZTC01000022_1_259 or FZTC01000023_1_88 or FZTC01000034_1_29 | -
acetyl-CoA C-acyltransferase, putative / 3-ketoacyl-CoA thiolase, putative | CoA + 3alpha,7alpha-Dihydroxy-5beta-24-oxocholestanoyl-CoA → Propionyl-CoA + Chenodeoxyglycocholoyl-CoA | cytosol | 2.3.1.16, 2.3.1.9 | FZTC01000007_1_82 or FZTC01000019_1_107 or FZTC01000019_1_573 or FZTC01000022_1_259 or FZTC01000023_1_88 or FZTC01000034_1_29 | -
ATP:(R)-glycerate 2-phosphotransferase | ATP + Glycerate → H+ + ADP + 2-Phospho-D-glycerate | cytosol | 2.7.1.165 | FZTC01000012_1_225 or FZTC01000015_1_327 or FZTC01000034_1_33 or FZTC01000045_1_2 | -
3-ketoacyl-CoA thiolase | CoA + 3-Oxostearoyl-CoA → H+ + Acetyl-CoA + Palmitoyl-CoA | cytosol | 2.3.1.16, 2.3.1.9 | FZTC01000007_1_82 or FZTC01000019_1_107 or FZTC01000019_1_573 or FZTC01000022_1_259 or FZTC01000023_1_88 or FZTC01000034_1_29 | -

Subsystem: 2-deoxy-D-ribose degradation II